Path2Models BMID000000142349: Pyrimidine metabolism
Organism: Eubacterium siraeum 70/3
51 reactions and 30 genes.
The model assigns no subsystems; reactions are grouped by the KEGG pathway of their KEGG reaction, so a group may be only a fragment of its pathway. Arrows are two-way because the pipeline did not curate directions.

reaction | equation | compartment | EC | gene rule | PMID
MNXR56029_i: ATP:UMP phosphotransferase | UDP + ADP <=> ATP + UMP(2-) | intracellular | 2.7.4.14, 2.7.4.22, 2.7.4.25, 2.7.4.4 | EUS_07830 or EUS_23000 | -
MNXR56037_i: UMP:diphosphate phospho-alpha-D-ribosyltransferase | uracil + 5-phosphoribosyl diphosphate <=> diphosphate(3-) + UMP(2-) | intracellular | 2.4.2.9 | EUS_00400 | -
MNXR55810_i: Orotidine-5'-phosphate:diphosphate phospho-alpha-D-ribosyl-transferase | orotate + 5-phosphoribosyl diphosphate <=> diphosphate(3-) + orotidine 5'-phosphate(3-) | intracellular | 2.4.2.10 | EUS_15880 | -
MNXR3967_i: orotidine-5'-phosphate carboxy-lyase (UMP-forming) | H(+) + orotidine 5'-phosphate(3-) <=> CO(2) + UMP(2-) | intracellular | 4.1.1.23 | EUS_19950 | -
MNXR5306_i: ATP:uridine 5'-phosphotransferase | H(+) + ADP + UMP(2-) <=> uridine + ATP | intracellular | 2.7.1.48 | EUS_22390 | -
MNXR59210_i: UTP:uridine 5'-phosphotransferase | 2 H(+) + UDP + UMP(2-) <=> UTP (3-) + uridine | intracellular | 2.7.1.48 | EUS_22390 | -
MNXR56043_i: GTP:uridine 5'-phosphotransferase | H(+) + uridine + GTP <=> H(+) + GDP(2-) + UMP(2-) | intracellular | 2.7.1.48 | EUS_22390 | -
MNXR55181_i: GTP:cytidine 5'-phosphotransferase | H(+) + cytidine + GTP <=> H(+) + GDP(2-) + CMP | intracellular | 2.7.1.-, 2.7.1.48 | EUS_22390 | -
MNXR56044_i: ITP:uridine 5'-phosphotransferase | 2 H(+) + UMP(2-) + IDP <=> uridine + ITP(3-) | intracellular | 2.7.1.48 | EUS_22390 | -
MNXR59209_i: ITP:cytidine 5'-phosphotransferase | 2 H(+) + CMP + IDP <=> cytidine + ITP(3-) | intracellular | 2.7.1.48 | EUS_22390 | -
MNXR1376_i: ATP:cytidine 5'-phosphotransferase | H(+) + CMP + ADP <=> ATP + cytidine | intracellular | 2.7.1.-, 2.7.1.48, 2.7.1.76 | EUS_22390 | -
MNXR59163_i: UTP:cytidine 5'-phosphotransferase | 2 H(+) + UDP + CMP <=> UTP (3-) + cytidine | intracellular | 2.7.1.48 | EUS_22390 | -
MNXR59265_i: dATP:cytidine 5'-phosphotransferase | H(+) + CMP + dADP <=> dATP + cytidine | intracellular | 2.7.1.48 | EUS_22390 | -
MNXR59318_i: dGTP:cytidine 5'-phosphotransferase | 2 H(+) + CMP + dGDP <=> cytidine + dGTP(3-) | intracellular | 2.7.1.48 | EUS_22390 | -
MNXR59319_i: dTTP:cytidine 5'-phosphotransferase | 2 H(+) + dTDP + CMP <=> cytidine + dTTP(3-) | intracellular | 2.7.1.48 | EUS_22390 | -
MNXR59359_i: dCTP:cytidine 5'-phosphotransferase | 2 H(+) + CMP + dCDP <=> cytidine + dCTP(3-) | intracellular | 2.7.1.48 | EUS_22390 | -
MNXR59360_i: dUTP:cytidine 5'-phosphotransferase | 2 H(+) + CMP + dUDP <=> cytidine + dUTP(3-) | intracellular | 2.7.1.48 | EUS_22390 | -
MNXR59355_i: dUTP:uridine 5'-phosphotransferase | 2 H(+) + dUDP + UMP(2-) <=> uridine + dUTP(3-) | intracellular | 2.7.1.48 | EUS_22390 | -
MNXR4651_i: 2'-Deoxyuridine 5'-triphosphate:oxydized-thioredoxin 2'-oxidoreductase | thioredoxin disulfide + H2O + dUTP(3-) <=> UTP (3-) + thioredoxin | intracellular | 1.17.4.2 | EUS_12420 | -
MNXR5117_i: NADPH:oxidized-thioredoxin oxidoreductase | H(+) + thioredoxin disulfide + NADPH <=> thioredoxin + NADP(+) | intracellular | 1.6.4.5, 1.8.1.9 | EUS_28110 | -
MNXR4649_i: 2'-Deoxyuridine 5'-triphosphate:oxydized-thioredoxin 2'-oxidoreductase | thioredoxin + CTP(3-) <=> thioredoxin disulfide + H2O + dCTP(3-) | intracellular | 1.17.4.2 | EUS_12420 | -
MNXR59354_i: dCTP:uridine 5'-phosphotransferase | 2 H(+) + dCDP + UMP(2-) <=> uridine + dCTP(3-) | intracellular | 2.7.1.48 | EUS_22390 | -
MNXR14584_i: Deoxycytidine triphosphate:DNA deoxynucleotidyltransferase (DNA-directed) | diphosphate(3-) + DNA <=> dCTP(3-) + DNA | intracellular | 2.7.7.7 | EUS_02030 or EUS_07900 or EUS_09230 or EUS_22250 or EUS_25900 | -
MNXR14585_i: deoxythymidine triphosphate:DNA deoxynucleotidyltransferase (DNA-directed) | diphosphate(3-) + DNA <=> dTTP(3-) + DNA | intracellular | 2.7.7.7 | EUS_02030 or EUS_07900 or EUS_09230 or EUS_22250 or EUS_25900 | -
MNXR59320_i: dTTP:uridine 5'-phosphotransferase | 2 H(+) + dTDP + UMP(2-) <=> uridine + dTTP(3-) | intracellular | 2.7.1.48 | EUS_22390 | -
MNXR59266_i: dATP:uridine 5'-phosphotransferase | H(+) + dADP + UMP(2-) <=> dATP + uridine | intracellular | 2.7.1.48 | EUS_22390 | -
MNXR59295_i: dGTP:uridine 5'-phosphotransferase | 2 H(+) + dGDP + UMP(2-) <=> uridine + dGTP(3-) | intracellular | 2.7.1.48 | EUS_22390 | -
MNXR4548_i: Uridine:phosphate alpha-D-ribosyltransferase | uridine + phosphate <=> uracil + alpha-D-ribose 1-phosphate(2-) | intracellular | 2.4.2.2, 2.4.2.3 | EUS_16580 | -
MNXR1813_i: deoxyuridine:orthophosphate 2-deoxy-D-ribosyltransferase | 2'-deoxyuridine + phosphate <=> uracil + 2-deoxy-alpha-D-ribose 1-phosphate(2-) | intracellular | 2.4.2.1, 2.4.2.2, 2.4.2.23, 2.4.2.4 | EUS_22960 | -
MNXR59158_i: UTP:RNA uridylyltransferase | diphosphate(3-) + A 3'-phosphopolynucleotide <=> UTP (3-) + A 3'-phosphopolynucleotide | intracellular | 2.7.7.48, 2.7.7.52, 2.7.7.6 | EUS_14870 or EUS_27900 | -
MNXR59153_i: polyribonucleotide:phosphate uridylyltransferase | UDP + A 3'-phosphopolynucleotide <=> A 3'-phosphopolynucleotide + phosphate | intracellular | 2.7.7.8 | EUS_10890 | -
MNXR59157_i: CTP:RNA cytidylyltransferase (DNA-directed) | A 3'-phosphopolynucleotide + CTP(3-) <=> diphosphate(3-) + A 3'-phosphopolynucleotide | intracellular | 2.7.7.48, 2.7.7.6 | EUS_14870 or EUS_27900 | -
MNXR59155_i: polyribonucleotide:phosphate cytidylyltransferase | CDP + A 3'-phosphopolynucleotide <=> A 3'-phosphopolynucleotide + phosphate | intracellular | 2.7.7.8 | EUS_10890 | -
MNXR1816_i: dUTP nucleotidohydrolase | H2O + dUTP(3-) <=> H(+) + diphosphate(3-) + dUMP | intracellular | 3.6.1.19, 3.6.1.23 | EUS_14670 | -
MNXR1461_i: dCMP aminohydrolase | H(+) + H2O + dCMP(2-) <=> NH4(+) + dUMP | intracellular | 3.5.4.12, 3.5.4.14 | EUS_01330 | -
MNXR56041_i: ATP:dUMP phosphotransferase | dUDP + ADP <=> dUMP + ATP | intracellular | 2.7.4.14, 2.7.4.22, 2.7.4.25, 2.7.4.4, 2.7.4.9, 2.7.4.- | EUS_16040 | -
MNXR5095_i: 5,10-Methylenetetrahydrofolate:dUMP C-methyltransferase | (6R)-5,10-methylenetetrahydrofolate + dUMP <=> dTMP + dihydrofolate(2-) | intracellular | 2.1.1.45 | EUS_22540 | -
MNXR55303_i: ATP:dTMP phosphotransferase | dTDP + ADP <=> dTMP + ATP | intracellular | 2.7.4.12, 2.7.4.9 | EUS_16040 | -
MNXR1317_i: UTP:ammonia ligase (ADP-forming) | 2 H(+) + CTP(3-) + ADP + phosphate <=> UTP (3-) + NH4(+) + ATP | intracellular | 6.3.4.2 | EUS_21540 | -
MNXR32700_i: UTP:L-glutamine amido-ligase (ADP-forming) | 2 H(+) + CTP(3-) + ADP + L-glutamate + phosphate <=> UTP (3-) + H2O + ATP + L-glutamine zwitterion | intracellular | 6.3.4.2 | EUS_21540 | -
MNXR33037_i: hydrogen-carbonate:L-glutamine amido-ligase (ADP-forming, carbamate-phosphorylating) | H2O + 2 ATP + L-glutamine zwitterion + bicarbonate <=> 2 H(+) + carbamoyl phosphate(2-) + 2 ADP + L-glutamate + phosphate | intracellular | 6.3.5.5 | EUS_16540 or EUS_19930 or EUS_19940 | -
MNXR856_i: carbamoyl-phosphate:L-aspartate carbamoyltransferase | H(+) + N-carbamoyl-L-aspartate(2-) + phosphate <=> carbamoyl phosphate(2-) + L-aspartate(1-) | intracellular | 2.1.3.2 | EUS_01550 | -
MNXR9364_i: (S)-dihydroorotate:fumarate oxidoreductase | orotate + succinate(2-) <=> (S)-dihydroorotate + fumarate(2-) | intracellular | 1.3.98.1 | EUS_19900 | -
MNXR1576_i: (S)-dihydroorotate amidohydrolase | H2O + (S)-dihydroorotate <=> H(+) + N-carbamoyl-L-aspartate(2-) | intracellular | 3.5.2.3 | EUS_19960 | -
MNXR59294_i: (S)-dihydroorotate:quinone oxidoreductase | orotate + a quinol <=> a quinone + (S)-dihydroorotate | intracellular | 1.3.5.2 | EUS_19900 | -
MNXR5700_i: (S)-dihydroorotate:NAD+ oxidoreductase | H(+) + NADH(2-) + orotate <=> (S)-dihydroorotate + NAD(+) | intracellular | 1.3.1.14, 1.3.3.2, 1.3.99.11 | EUS_19900 | -
MNXR1580_i: 5,6-Dihydrouracil amidohydrolase | H2O + 5,6-dihydrouracil <=> H(+) + N-carbamoyl-beta-alaninate | intracellular | 3.5.2.2 | EUS_26170 | -
MNXR55182_i: ATP:CMP phosphotransferase | CDP + ADP <=> ATP + CMP | intracellular | 2.7.4.14, 2.7.4.25, 2.7.4.3 | EUS_23000 | -
MNXR55188_i: ATP:dCMP phosphotransferase | dCDP + ADP <=> dCMP(2-) + ATP | intracellular | 2.7.4.14, 2.7.4.25, 2.7.4.- | EUS_23000 | -
MNXR55753_i: dCDP nucleotidohydrolase | H2O + dCDP <=> H(+) + dCMP(2-) + phosphate | intracellular | 3.6.1.12, 3.6.1.15, 3.6.1.19, 3.6.1.6, 3.6.1.9 | EUS_23000 | -
MNXR55230_i: 5,6-Dihydrothymine amidohydrolase | H2O + 5,6-dihydrothymine <=> H(+) + 3-ureido-isobutyrate | intracellular | 3.5.2.2 | EUS_26170 | -